One subsystem of 1206458.0 (lanl/friendlyNets), a genome-scale metabolic model of Novosphingobium sp. MBES04: 12 reactions and 16 genes.
The model file names no subsystems; reactions are grouped by the subsystem or pathway that their identifiers have in BiGG, VMH, KEGG or MetaCyc, so a group may be only a fragment of its pathway.

- Xylose + NAD <=> D-Xylonolactone + NADH + H+ in the cytosol. D-xylose:NAD+ 1-oxidoreductase (EC 1.1.1.121, 1.1.1.175), encoded by GAM03711.1.
- UTP + Glucose-1-phosphate => PPi + UDP-glucose in the cytosol. UTP:alpha-D-glucose-1-phosphate uridylyltransferase (EC 2.7.7.9), encoded by GAM04678.1 or GAM04679.1.
- UDP-glucose + H2O + 2 NAD <=> UDPglucuronate + 2 NADH + 3 H+ in the cytosol. UDP-glucose:NAD+ 6-oxidoreductase (EC 1.1.1.22), encoded by GAM05131.1 or GAM05342.1.
- D-Galacturonate <=> D-Tagaturonate in the cytosol. D-Galacturonate aldose-ketose-isomerase (EC 5.3.1.12), encoded by GAM04136.1 or GAM03017.1 or GAM03016.1.
- galacturonate <=> D-Tagaturonate in the cytosol. D-Galacturonate aldose-ketose-isomerase (EC 5.3.1.12), encoded by GAM04136.1 or GAM03017.1 or GAM03016.1.
- H2O + NADP + 2,5-Dioxopentanoate => NADPH + 2-Oxoglutarate + 2 H+ in the cytosol. 2,5-dioxopentanoate:NADP+ 5-oxidoreductase (EC 1.2.1.26, 1.2.1.3), encoded by GAM05544.1 or GAM05646.1.
- D-Altronate => H2O + 2-keto-3-deoxygluconate in the cytosol. D-altronate hydro-lyase (2-dehydro-3-deoxy-D-gluconate-forming) (EC 4.2.1.7), encoded by GAM04125.1.
- 2-keto-3-deoxygluconate + NAD <=> 2,5-Diketo-3-deoxy-D-gluconate + NADH + H+ in the cytosol. 2-Dehydro-3-deoxy-D-gluconate:NAD+ 5-oxidoreductase (EC 1.1.1.125, 1.1.1.127), encoded by GAM04128.1.
- D-Mannonate + NAD <=> D-Fructuronate + NADH + H+ in the cytosol. D-Mannonate:NAD+ 5-oxidoreductase (EC 1.1.1.57), encoded by GAM03018.1 or GAM04137.1.
- Glucuronate <=> D-Fructuronate in the cytosol. D-glucuronate aldose-ketose-isomerase (EC 5.3.1.12), encoded by GAM04136.1 or GAM03017.1 or GAM03016.1.
- L-Lyxitol + NADP <=> L-Arabinose + NADPH + H+ in the cytosol. L-Arabitol:NADP+ 1-oxidoreductase (EC 1.1.1.21), encoded by GAM03827.1.
- D-Mannonate => H2O + 2-keto-3-deoxygluconate in the cytosol. D-mannonate hydro-lyase (EC 4.2.1.8), encoded by GAM03014.1.

Subsystem: Pentose and glucuronate interconversions